Cardiolipin Biosynthesis CL(18:2(9Z,12Z)/18:2(9Z,12Z)/16:1(9Z)/22:5(4Z,7Z,10Z,13Z,16Z)) (PW301108)

Organism: Mus musculus
Category: Metabolic
Propagated by homology from PW219337

Description
Cardiolipin (CL) is an important component of the inner mitochondrial membrane where it constitutes about 20% of the total lipid composition. It is essential for the optimal function of numerous enzymes that are involved in mitochondrial energy metabolism (Wikipedia). Cardiolipin biosynthesis occurs mainly in the mitochondria, but there also exists an alternative synthesis route for CDP-diacylglycerol that takes place in the endoplasmic reticulum. This second route may supplement this pathway. All membrane-localized enzymes are coloured dark green in the image. First, dihydroxyacetone phosphate (or glycerone phosphate) from glycolysis is used by the cytosolic enzyme glycerol-3-phosphate dehydrogenase [NAD(+)] to synthesize sn-glycerol 3-phosphate. Second, the mitochondrial outer membrane enzyme glycerol-3-phosphate acyltransferase esterifies an acyl-group to the sn-1 position of sn-glycerol 3-phosphate to form 1-acyl-sn-glycerol 3-phosphate (lysophosphatidic acid or LPA). Third, the enzyme 1-acyl-sn-glycerol-3-phosphate acyltransferase converts LPA into phosphatidic acid (PA or 1,2-diacyl-sn-glycerol 3-phosphate) by esterifying an acyl-group to the sn-2 position of the glycerol backbone. PA is then transferred to the inner mitochondrial membrane to continue cardiolipin synthesis. Fourth, magnesium-dependent phosphatidate cytidylyltransferase catalyzes the conversion of PA into CDP-diacylglycerol. Fifth, CDP-diacylglycerol--glycerol-3-phosphate 3-phosphatidyltransferase synthesizes phosphatidylglycerophosphate (PGP). Sixth, phosphatidylglycerophosphatase and protein-tyrosine phosphatase dephosphorylates PGP to form phosphatidylglycerol (PG). Last, cardiolipin synthase catalyzes the synthesis of cardiolipin by transferring a phosphatidyl group from a second CDP-diacylglycerol to PG. It requires a divalent metal cation cofactor.

Reactions among these elements
1. Dihydroxyacetone phosphate + NADH => Glycerol 3-phosphate + NAD; catalyst: Glycerol-3-phosphate dehydrogenase [NAD(+)], cytoplasmic (Gpd1)
2. Linoleoyl-CoA + Glycerol 3-phosphate => Coenzyme A + LysoPA(18:2(9Z,12Z)/0:0); catalyst: Glycerol-3-phosphate acyltransferase (Gpam), glycerol-3-phosphate acyltransferase
3. LysoPA(18:2(9Z,12Z)/0:0) + Linoleoyl-CoA => PA(18:2(9Z,12Z)/18:2(9Z,12Z)) + Coenzyme A; catalyst: 1-Acyl-sn-glycerol-3-phosphate acyltransferase epsilon (Agpat5)
4. Cytidine triphosphate + PA(18:2(9Z,12Z)/18:2(9Z,12Z)) => Pyrophosphate + CDP-DG(18:2(9Z,12Z)/18:2(9Z,12Z)); catalyst: Phosphatidate cytidylyltransferase 2 (Cds2)
5. CDP-DG(18:2(9Z,12Z)/18:2(9Z,12Z)) + Glycerol 3-phosphate => PGP(18:2(9Z,12Z)/18:2(9Z,12Z)) + Cytidine monophosphate; catalyst: CDP-diacylglycerol--glycerol-3-phosphate 3-phosphatidyltransferase, mitochondrial (Pgs1)

Proteins
Glycerol-3-phosphate dehydrogenase [NAD(+)], cytoplasmic (Gpd1, P13707); Glycerol-3-phosphate dehydrogenase [NAD(+)], cytoplasmic (Gpd1, Q5DTS5); 1-Acyl-sn-glycerol-3-phosphate acyltransferase epsilon (Agpat5, Q9D1E8); 1-acyl-sn-glycerol-3-phosphate acyltransferase epsilon (Agpat5, Q8CGN6); Phosphatidate cytidylyltransferase 2 (Cds2, Q99L43); Phosphatidate cytidylyltransferase 2 (Cds2, Q6NSU1); CDP-diacylglycerol--glycerol-3-phosphate 3-phosphatidyltransferase, mitochondrial (Pgs1, Q8BHF7); CDP-diacylglycerol--glycerol-3-phosphate 3-phosphatidyltransferase, mitochondrial (Pgs1, Q8R4R7); Phosphatidylglycerophosphatase and protein-tyrosine phosphatase 1 (Ptpmt1, Q66GT5); Phosphatidylglycerophosphatase and protein-tyrosine phosphatase 1 (Ptpmt1, Q9D622); Glycerol-3-phosphate acyltransferase; Cardiolipin synthase

Genes in the diagram
Gpam, Crls1

Metabolites
CDP-DG(16:1(9Z)/22:5(4Z,7Z,10Z,13Z,16Z)); CDP-DG(18:2(9Z,12Z)/18:2(9Z,12Z)); Coenzyme A; Cytidine monophosphate; Cytidine triphosphate; Dihydroxyacetone phosphate; Glycerol 3-phosphate; Hydrogen Ion; Linoleoyl-CoA; LysoPA(18:2(9Z,12Z)/0:0); NAD; NADH; PA(18:2(9Z,12Z)/18:2(9Z,12Z)); PG(16:0/16:0); PGP(18:2(9Z,12Z)/18:2(9Z,12Z)); Phosphate; Pyrophosphate; Water